SRR9220606.asm1 (Gibbons-Lab/2021_microbiome_course_data): Fatty acid activation
Organism: an organism or community that the file does not name
7 reactions and 4 genes.
The model file names no subsystems; reactions are grouped by the subsystem or pathway that their identifiers have in BiGG, VMH, KEGG or MetaCyc, so a group may be only a fragment of its pathway.

- ATP + CoA + Hexadecanoate (n-C16:0) → AMP + Palmitoyl-CoA (n-C16:0CoA) + Diphosphate in the cytosol. Fatty acid  CoA ligase  hexadecanoate (EC 6.2.1.3), encoded by k141_45_179 or k141_576_244 or k141_770_40.
- ATP + CoA + Hexadecenoate (n-C16:1) → AMP + Hexadecenoyl-CoA (n-C16:1CoA) + Diphosphate in the cytosol. Fatty acid  CoA ligase  hexadecenoate, encoded by k141_45_179 or k141_576_244 or k141_770_40.
- ATP + CoA + Octadecanoate (n-C18:0) → AMP + Diphosphate + Stearoyl-CoA (n-C18:0CoA) in the cytosol. Fatty acid  CoA ligase  octadecanoate (EC 6.2.1.3), encoded by k141_45_179 or k141_576_244 or k141_770_40.
- ATP + CoA + Octadecenoate (n-C18:1) → AMP + Octadecenoyl-CoA (n-C18:1CoA) + Diphosphate in the cytosol. Fatty acid  CoA ligase  octadecenoate, encoded by k141_45_179 or k141_576_186 or k141_576_244 or k141_770_40.
- ATP + CoA + Vaccenic acid → AMP + Diphosphate + Vaccenyl coenzyme A in the cytosol. Fatty-acid--CoA ligase, encoded by k141_45_179.
- ATP + CoA + Linoleic acid (all cis C18:2) n-6 → AMP + Linoleic coenzyme A + Diphosphate in the cytosol. Linoleic acid:CoA ligase (AMP-forming) (EC 6.2.1.3), encoded by k141_45_179 or k141_576_244 or k141_770_40.
- ATP + CoA + Octanoate (n-C8:0) → AMP + Octanoyl-CoA (n-C8:0CoA) + Diphosphate in the cytosol. Fatty-acid--CoA ligase (octanoate) (EC 6.2.1.3), encoded by k141_45_179 or k141_576_244 or k141_770_40.